Fluorobenzoate degradation in Klebsiella pneumoniae UHKPC29
Subsystem of AGORA2 Klebsiella pneumoniae UHKPC29, a genome-scale metabolic model of Klebsiella pneumoniae UHKPC29, version 2.01. It holds 10 reactions and 4 genes.
Reactions are grouped by the subsystem they have in other AGORA2 strains.

reaction | equation | compartment | EC | gene rule | PMID
2-fluorobenzoate,NADH:oxygen oxidoreductase (1,2-hydroxylating) | 2-Fluorobenzoate + H+ + NADH + O2 -> 2-Fluorocyclohexadiene-cis,cis-1,2-diol-1-carboxylate + NAD+ | cytoplasm | - | WP_004151769.1 | -
2-fluorobenzoate,NADH:oxygen oxidoreductase (1,2-hydroxylating) | 2-Fluorobenzoate + H+ + NADH + O2 -> 6-Fluorocyclohexadiene-cis,cis-1,2-diol-1-carboxylate + NAD+ | cytoplasm | - | WP_004151769.1 | -
3-fluorobenzoate,NADH:oxygen oxidoreductase (1,2-hydroxylating) | 3-Fluorobenzoate + H+ + NADH + O2 -> 3-Fluorocyclohexadiene-cis,cis-1,2-diol-1-carboxylate + NAD+ | cytoplasm | - | WP_004151769.1 | -
3-fluorocyclohexadiene-cis,cis-1,2-diol-1-carboxylate:NAD+oxidoreductase (decarboxylating) | 3-Fluorocyclohexadiene-cis,cis-1,2-diol-1-carboxylate + NAD+ -> 3-Fluorocatechol + CO2 + NADH | cytoplasm | - | WP_002893888.1 | -
3-fluorocatechol:oxygen 1,2-oxidoreductase | 3-Fluorocatechol + O2 <-> 2-Fluoro-cis,cis-muconate + 2 H+ | cytoplasm | - | WP_002906469.1 or HK47_RS10445 | -
3-fluorobenzoate,NADH:oxygen oxidoreductase (1,2-hydroxylating) | 3-Fluorobenzoate + H+ + NADH + O2 -> 5-Fluorocyclohexadiene-cis,cis-1,2-diol-1-carboxylate + NAD+ | cytoplasm | - | WP_004151769.1 | -
5-Fluorocyclohexadiene-cis,cis-1,2-diol-1-carboxylate:NAD+oxidoreductase (decarboxylating) | 5-Fluorocyclohexadiene-cis,cis-1,2-diol-1-carboxylate + NAD+ <-> 4-Fluorocatechol + CO2 + NADH | cytoplasm | - | WP_002893888.1 | -
4-fluorocyclohexadiene-cis,cis-1,2-diol-1-carboxylate:NAD+oxidoreductase (decarboxylating) | 4-Fluorocyclohexadiene-cis,cis-1,2-diol-1-carboxylate + NAD+ <-> 4-Fluorocatechol + CO2 + NADH | cytoplasm | - | WP_002893888.1 | -
4-fluorocatechol:oxygen 1,2-oxidoreductase | 4-Fluorocatechol + O2 <-> 3-Fluoro-cis,cis-muconate + 2 H+ | cytoplasm | - | WP_002906469.1 or HK47_RS10445 | -
4-fluorobenzoate,NADH:oxygen oxidoreductase (1,2-hydroxylating) | 4-Fluorobenzoate + H+ + NADH + O2 -> 4-Fluorocyclohexadiene-cis,cis-1,2-diol-1-carboxylate + NAD+ | cytoplasm | - | WP_004151769.1 | -